Bacteroides fragilis YCH46 SEED model (ModelSEED/ProjectNotebooks): Glycerol and Glycerol-3-phosphate Uptake and Utilization
Organism: Bacteroides fragilis YCH46
4 reactions and 3 genes.

reaction | equation | compartment | EC | gene rule | PMID
sn-Glycero-3-phosphoethanolamine glycerophosphohydrolase | H2O + Glycerophosphoethanolamine <=> Glycerol-3-phosphate + Aminoethanol | cytosol | 3.1.4.2 | (peg.2748) or (peg.4432) | -
sn-Glycerol-3-phosphate:NADP+ 2-oxidoreductase | NADP + Glycerol-3-phosphate <=> NADPH + H+ + Glycerone-phosphate | cytosol | 1.1.1.94 | peg.3864 | -
sn-Glycerol-3-phosphate:NAD+ 2-oxidoreductase | NAD + Glycerol-3-phosphate <=> NADH + H+ + Glycerone-phosphate | cytosol | 1.1.1.8 | peg.3864 | -
sn-Glycero-3-phosphocholine glycerophosphohydrolase | H2O + Glycerophosphocholine <=> Glycerol-3-phosphate + Choline | cytosol | 3.1.4.2 | (peg.2748) or (peg.4432) | -